# De Novo Triacylglycerol Biosynthesis TG(i-22:0/a-17:0/i-17:0) (SMP0042037, PW042941)

Organism: Homo sapiens
Category: Metabolic

## Description
A triglyceride (TG, triacylglycerol, TAG, or triacylglyceride) is an ester derived from glycerol and three fatty acids. Triglycerides are the main constituents of body fat in humans and other animals, as well as vegetable fat. They are also present in the blood to enable the bidirectional transference of adipose fat and blood glucose from the liver, and are a major component of human skin oils. (Wikipedia) De novo biosynthesis of triglycerides is also known as the phosphatidic acid pathway, and it is mainly associated with the liver and adipose tissue. All membrane-localized enzymes are coloured dark green in the image. First, dihydroxyacetone phosphate (or glycerone phosphate) from glycolysis is used by the cytosolic enzyme glycerol-3-phosphate dehydrogenase [NAD(+)] to synthesize sn-glycerol 3-phosphate. Second, the mitochondrial outer membrane enzyme glycerol-3-phosphate acyltransferase esterifies an acyl-group to the sn-1 position of sn-glycerol 3-phosphate to form 1-acyl-sn-glycerol 3-phosphate (lysophosphatidic acid or LPA). The next three steps are localized to the endoplasmic reticulum membrane. The enzyme 1-acyl-sn-glycerol-3-phosphate acyltransferase converts LPA into phosphatidic acid (1,2-diacyl-sn-glycerol 3-phosphate) by esterifying an acyl-group to the sn-2 position of the glycerol backbone. Next, magnesium-dependent phosphatidate phosphatase catalyzes the conversion of phosphatidic acid into diacylglycerol. Last, the enzyme diacylglycerol O-acyltransferase synthesizes triacylglycerol from diacylglycerol and a fatty acyl-CoA.

## Proteins
Glycerol-3-phosphate acyltransferase 1, mitochondrial (GPAM, Q9HCL2); Glycerol-3-phosphate dehydrogenase [NAD(+)], cytoplasmic (GPD1, P21695); 1-acyl-sn-glycerol-3-phosphate acyltransferase alpha (AGPAT1, Q99943); Diacylglycerol O-acyltransferase 1 (DGAT1, O75907); Phosphatidate phosphatase LPIN1 (LPIN1, Q14693)

## Metabolites
Anteisoheptadecanoyl-CoA; Coenzyme A; DG(i-22:0/a-17:0/0:0); Dihydroxyacetone phosphate; Glycerol 3-phosphate; Hydrogen Ion; Isodocosanoyl-CoA; Isoheptadecanoyl-CoA; LPA(i-22:0/0:0); NAD; NADH; PA(i-22:0/a-17:0); Phosphate; TG(i-22:0/a-17:0/i-17:0); Water

## Reactions and transport
1. NADH + Dihydroxyacetone phosphate + Hydrogen Ion => NAD + Glycerol 3-phosphate; catalysed by Glycerol-3-phosphate dehydrogenase [NAD(+)], cytoplasmic (GPD1)
2. Isodocosanoyl-CoA + Glycerol 3-phosphate => Coenzyme A + LPA(i-22:0/0:0); catalysed by Glycerol-3-phosphate acyltransferase 1, mitochondrial (GPAM)
3. Anteisoheptadecanoyl-CoA + LPA(i-22:0/0:0) => Coenzyme A + PA(i-22:0/a-17:0); catalysed by 1-acyl-sn-glycerol-3-phosphate acyltransferase alpha (AGPAT1)
4. Water + PA(i-22:0/a-17:0) => DG(i-22:0/a-17:0/0:0) + Phosphate; catalysed by Phosphatidate phosphatase LPIN1 (LPIN1)
5. DG(i-22:0/a-17:0/0:0) + Isoheptadecanoyl-CoA => Coenzyme A + TG(i-22:0/a-17:0/i-17:0); catalysed by Diacylglycerol O-acyltransferase 1 (DGAT1)

## Linked pathways
Glycolysis via Dihydroxyacetone phosphate

## References
PMID 18238778, PMID 21873652, PMID 16214399, PMID 8944226, PMID 24549054, PMID 7772607, PMID 14702039, PMID 17974005